. (ModelSEED/MicrobiomeNotebooks): Riboflavin metabolism
Organism: Mediterraneibacter gnavus ATCC 29149
6 reactions and 2 genes.
The model file names no subsystems; reactions are grouped by the subsystem or pathway that their identifiers have in BiGG, VMH, KEGG or MetaCyc, so a group may be only a fragment of its pathway.

1. ATP:riboflavin 5'-phosphotransferase, EC 2.7.1.26
   ATP + Riboflavin <-> ADP + FMN + H+  (cytosol)
   Genes: MMHOAN_09290

2. ATP:FMN adenylyltransferase, EC 2.7.7.2
   ATP + FMN -> PPi + FAD  (cytosol)
   Genes: MMHOAN_09290

3. GTP 7,8-8,9-dihydrolase (diphosphate-forming), EC 3.5.4.25
   3 H2O + GTP -> 2,5-Diamino-6-(5'-phosphoribosylamino)-4-pyrimidineone + PPi + Formate + 3 H+  (cytosol)

4. 2,5-Diamino-6-hydroxy-4-(5-phosphoribosylamino)-pyrimidine 2-aminohydrolase, EC 3.5.4.26
   H2O + H+ + 2,5-Diamino-6-(5'-phosphoribosylamino)-4-pyrimidineone -> 5-Amino-6--5-phosphoribosylaminouracil + NH3  (cytosol)

5. 5-amino-6-(5-phosphoribitylamino)uracil:NADP+ 1'-oxidoreductase, EC 1.1.1.193
   NADPH + H+ + 5-Amino-6--5-phosphoribosylaminouracil -> NADP + 5-Amino-6--5-phosphoribitylaminouracil  (cytosol)

6. pyrimidine phosphatase, EC 3.1.3.-, 3.1.3.104
   H2O + 5-Amino-6--5-phosphoribitylaminouracil -> Phosphate + 4--1-D-Ribitylamino-5-aminouracil  (cytosol)
   Genes: MMHOAN_11820